A KEGG organism pathway
Organism: Tateyamaria sp. SN6-1 (Prokaryotes > Bacteria > Alphaproteobacteria > Tateyamaria)
Genes are placed on KEGG's reference pathway by orthology. The organism may not use every step.
Only part of this genome's gene assignments is listed here.

Genes:
- rocF (ACERHN_17940): arginase [K01476; EC 3.5.3.1]

This pathway is Efferocytosis - Tateyamaria sp. SN6-1.
KEGG pathway taty04148
Class: Cellular Processes > Transport and catabolism
